# Nitrogen cycle - Kluyvera intermedia
KEGG pathway kie01310
Organism: Kluyvera intermedia (Prokaryotes > Bacteria > Enterobacteria > Kluyvera)
Genes are placed on KEGG's reference pathway by orthology. The organism may not use every step.
Class: Pathway map

This map is essentially the same as map00910 Nitrogen metabolism, but an emphasis here is how chemical compounds are transformed as a biogeochemical cycle and how different microorganisms are involved in specific transformation processes represented by KEGG module M numbers. They include: nitrogen fixation of converting atmospheric nitrogen to ammonia by diazotrophs, such as Rhizobium and Klebsiella, nitrification or oxidation of ammonia to nitrite and nitrate by denitrifying bacteria, such as Nitrosospira, denitrification or reduction of nitrate ultimately to molecular nitrogen by denitrifying bacteria, such as Pseudomonas, dissimilatory nitrate reduction from nitrate to ammonia by many bacteria including Enterobacteria, and annamox or anaerobic ammonium oxidation for conversion of nitrite and ammonium ion directly to molecular nitrogen by certain Planctomycetota. In the nitrogen cycle, eukaryotes are involved only in the energy-consuming assimilatory nitrate reduction. More details of organism groups responsible for each transformation step can be viewed from Taxonomy mapping.

Dissimilatory nitrate reduction, nitrate => ammonia (module M00530, complete in this genome):
1) Nitrate => Nitrite. Nitrite + Acceptor + H2O <=> Nitrate + Reduced acceptor (R00798, EC 1.7.99.-). Catalysed by nitrate reductase / nitrite oxidoreductase, alpha subunit: narG_1 (NCTC12125_01094), narZ_2 (NCTC12125_01326); nitrate reductase / nitrite oxidoreductase, beta subunit: narH (NCTC12125_01096), narY (NCTC12125_01327); assimilatory nitrate reductase catalytic subunit: narB_1 (NCTC12125_01086); nitrate reductase gamma subunit: narI (NCTC12125_01098), narV (NCTC12125_01329). Alternatively: Nitrate + Hydroquinone <=> Nitrite + Quinone + H2O (R09497, EC 1.7.5.1). Catalysed by nitrate reductase / nitrite oxidoreductase, alpha subunit: narG_1, narZ_2; nitrate reductase / nitrite oxidoreductase, beta subunit: narH, narY; nitrate reductase gamma subunit: narI, narV.
2) Nitrite => Ammonia. Ammonia + 3 NAD+ + 2 H2O <=> Nitrite + 3 NADH + 3 H+ (R00787, EC 1.7.1.15, 1.7.1.4). Catalysed by nitrite reductase [NAD(P)H]: nirD_1 (NCTC12125_01085); nitrite reductase (NADH) large subunit: rubB_1 (NCTC12125_01084), rubB_2 (NCTC12125_04272); nitrite reductase (NADH) small subunit: nirD_2 (NCTC12125_04271).

Modules complete in this genome:
Assimilatory nitrate reduction, nitrate => ammonia (M00531)
Dissimilatory nitrate reduction, nitrate => ammonia (M00530)
